blankName (kaist-sbml/BtaSBML2964): Fructose and mannose metabolism
Organism: Homo sapiens
23 reactions and 37 genes.

1. ATP:D-glyceraldehyde 3-phosphotransferase (MAR00454), EC 2.7.1.28
   ATP + glyceraldehyde → ADP + GAP + H+  (cytosol)
   Evidence: PMID 12125098

2. D-Glucitol:NAD+ 2-oxidoreductase (MAR04315), EC 1.1.1.14
   D-glucitol + NAD+ ⇌ fructose + H+ + NADH  (cytosol)
   Genes: SORD

3. ATP:D-fructose 1-phosphotransferase (MAR04310), EC 2.7.1.3
   ATP + fructose → ADP + fructose-1-phosphate + H+  (cytosol)
   Genes: KHK
   Evidence: PMID 2996495, 7833921

4. MAR04318, EC 2.7.1.-
   ATP + fructose → ADP + fructose-3-phosphate + H+  (cytosol)
   Genes: FAM20B or FN3KRP or NOL9 or FN3K or FGGY

5. ATP:D-fructose 6-phosphotransferase (MAR04319), EC 2.7.1.1
   ATP + fructose → ADP + fructose-6-phosphate + H+  (cytosol)
   Genes: HKDC1 or HK1 or HK2 or HK3
   Evidence: PMID 16906315, 7061426, 7150652, 8717435

6. MAR04297, EC 2.7.1.105
   ATP + fructose-6-phosphate → ADP + fructose-2,6-bisphosphate + H+  (cytosol)
   Genes: PFKFB4 or PFKFB2 or PFKFB1 or PFKFB3
   Evidence: PMID 7506254, 7688733

7. beta-D-fructose-2,6-bisphosphate 2-phosphohydrolase (MAR04706), EC 3.1.3.46, 3.1.3.11
   fructose-2,6-bisphosphate + H2O → fructose-6-phosphate + Pi  (cytosol)
   Genes: TIGAR or DLX4 or PFKFB4 or PFKFB2 or PFKFB1 or PFKFB3
   Evidence: PMID 11245921, 12379646, 15170386, 15581487, 16316985, 2837207

8. D-mannose-6-phosphate aldose-ketose-isomerase (MAR04383), EC 5.3.1.8
   fructose-6-phosphate ⇌ mannose-6-phosphate  (cytosol)
   Genes: MPI
   Evidence: PMID 10571009, 12231825, 15033941, 2085314, 7702210, 8381960

9. D-mannose 6-phosphate 1,6-phosphomutase (MAR04385), EC 5.4.2.8
   mannose-6-phosphate → mannose-1-phosphate  (cytosol)
   Genes: POLR3H or PMM1 or PMM2
   Evidence: PMID 10593562, 12889654, 15361947

10. MAR04320, EC 2.7.1.-
   ATP + mannose-1-phosphate → ADP + D-mannose-1,6-bisphosphate + H+  (cytosol)
   Genes: FAM20B or FN3KRP or NOL9 or FN3K or FGGY
   Evidence: PMID 10085245

11. GDP:D-mannose-1-phosphate guanylyltransferase (MAR04386), EC 2.7.7.22, 2.7.7.13
   GDP + H+ + mannose-1-phosphate → GDP-mannose + Pi  (cytosol)
   Genes: GMPPA or RNF123 or GMPPB or AMIGO3
   Evidence: PMID 13876695

12. GDP-alpha-D-mannose 4,6-hydro-lyase (GDP-4-dehydro-alpha-D-rhamnose-forming) (MAR04399), EC 4.2.1.47
   GDP-mannose → GDP-4-dehydro-6-deoxy-D-mannose + H2O  (cytosol)
   Genes: GMDS
   Evidence: PMID 9893952

13. GDP-L-fucose:NADP+ 4-oxidoreductase (3,5-epimerizing) (MAR04400), EC 1.1.1.271
   GDP-4-dehydro-6-deoxy-D-mannose + H+ + NADH → GDP-L-fucose + NAD+  (cytosol)
   Genes: GFUS
   Evidence: PMID 10410995, 2428310, 9603974

14. GTP:beta-L-fucose-1-phosphate guanylyltransferase (MAR04401), EC 2.7.7.30
   GDP-L-fucose + PPi ⇌ GTP + H+ + L-fucose-1-phosphate  (cytosol)
   Genes: TNNI3K or FPGT or FPGT-TNNI3K
   Evidence: PMID 5646162, 6251080

15. ATP:6-deoxy-L-galactose 1-phosphotransferase (MAR04402), EC 2.7.1.52
   6-deoxy-L-galactose + ATP ⇌ ADP + H+ + L-fucose-1-phosphate  (cytosol)
   Genes: FCSK
   Evidence: PMID 12056818, 12413479

16. GDP-L-fucose:NADP+ 4-oxidoreductase (3,5-epimerizing) (MAR08768), EC 1.1.1.271
   GDP-4-dehydro-6-deoxy-D-mannose + H+ + NADPH → GDP-L-fucose + NADP+  (cytosol)
   Genes: GFUS

17. GTP:alpha-D-mannose-1-phosphate guanylyltransferase (MAR04387), EC 2.7.7.13
   GTP + H+ + mannose-1-phosphate → GDP-mannose + PPi  (cytosol)
   Genes: GMPPA or GMPPB or AMIGO3
   Evidence: PMID 10025667, 8549746, 9451026

18. D-Glucitol:NADP+ 1-oxidoreductase (MAR04316), EC 1.1.1.21
   D-glucitol + NADP+ ⇌ glucose + H+ + NADPH  (cytosol)
   Genes: AKR1B1 or AKR1B10

19. Aldehyde Reductase (MAR02779), EC 1.1.1.21
   D-glucitol + NAD+ ⇌ glucose + H+ + NADH  (cytosol)
   Evidence: PMID 9537432

20. MAR04317, EC 2.7.1.-
   ATP + D-glucitol → ADP + H+ + sorbitol-3-phosphate  (cytosol)
   Genes: FAM20B or FN3KRP or NOL9 or FN3K or FGGY
   Evidence: PMID 2211634

21. D-fructose 1-phosphate D-glyceraldehyde-3-phosphate-lyase (MAR04356), EC 4.1.2.13
   DHAP + glyceraldehyde → fructose-1-phosphate  (cytosol)
   Genes: ALDOC or ALDOB or ALDOA or LOC112694756
   Evidence: PMID 5114731, 5655259, 6054986

22. L-fucose aldose-ketose-isomerase (MAR04403), EC 5.3.1.25
   6-deoxy-L-galactose → L-fuculose  (cytosol)
   Evidence: PMID 457669, 5050937

23. ATP:D-mannose 6-phosphotransferase (MAR04490), EC 2.7.1.1
   ATP + mannose → ADP + H+ + mannose-6-phosphate  (cytosol)
   Genes: HKDC1 or HK1 or HK2 or HK3
   Evidence: PMID 16906315, 7061426, 7150652, 8717435

Genes: PFKFB4, PFKFB2, PFKFB1, PFKFB3, KHK, SORD, AKR1B1, AKR1B10, FAM20B, FN3KRP, NOL9, FN3K, FGGY, HKDC1, HK1, HK2, HK3, ALDOC, ALDOB, ALDOA, LOC112694756, MPI, POLR3H, PMM1, PMM2, GMPPA, RNF123, GMPPB, AMIGO3, GMDS, GFUS, TNNI3K, FPGT, FPGT-TNNI3K, FCSK, TIGAR, DLX4